Transport, Golgi Apparatus in Komagataella phaffii GS115
Subsystem of P. pastoris model iMT1026 v3 (27410/group-assignment-2021-group-8-malonic-acid-in-k-phaffii), a genome-scale metabolic model of Komagataella phaffii GS115. It holds 13 reactions and 2 genes.

1. m7masnB transport from endoplasmic reticulum to Golgi apparatus (M7MASNBterg)
   G10694 [endoplasmic Reticulum] <-> G10694 [Golgi Apparatus]

2. O-linked mannosyl transport, Golgi (OGLYCOStg)
   (Man)1 (Ser/Thr)1 [endoplasmic Reticulum] <-> (Man)1 (Ser/Thr)1 [Golgi Apparatus]

3. Chitin transport, Golgi (CHITINtg)
   Chitin (monomer) [Golgi Apparatus] <-> Chitin (monomer) [cytosol]

4. Mannan transport into Golgi (MANNANtg)
   Mannan [cytosol] <-> Mannan [Golgi Apparatus]

5. GDP intracellular transport (GDPtg)
   GDP [Golgi Apparatus] <-> GDP [cytosol]

6. GDP-mannose antiport (GDPMANNtg)
   GMP [Golgi Apparatus] + GDP-D-mannose [cytosol] -> GMP [cytosol] + GDP-D-mannose [Golgi Apparatus]
   Genes: PAS_chr3_0916

7. UDPgalactose transport (Golgi apparatus) (UDPGALt2g)
   UDPgalactose [cytosol] -> UDPgalactose [Golgi Apparatus]
   Genes: PAS_chr2-1_0692

8. Orthophosphate golgi transport (PIt2g)
   H+ [cytosol] + Phosphate [cytosol] <-> Phosphate [Golgi Apparatus] + H+ [Golgi Apparatus]

9. ADP-ATP golgi transport (ATPtg_H)
   ATP [cytosol] + ADP [Golgi Apparatus] + H+ [Golgi Apparatus] <-> H+ [cytosol] + ADP [cytosol] + ATP [Golgi Apparatus]

10. CO2 Golgi transport (CO2tg)
   CO2 [cytosol] <-> CO2 [Golgi Apparatus]

11. phosphatidylethanolamine Golgi transport, yeast-specific (PEtg_SC)
   phosphatidylethanolamine, yeast-specific [cytosol] <-> phosphatidylethanolamine, yeast-specific [Golgi Apparatus]

12. phosphatidylserine Golgi transport, yeast-specific (PStg_SC)
   phosphatidylserine, yeast-specific [cytosol] <-> phosphatidylserine, yeast-specific [Golgi Apparatus]

13. Water transport into golgi (H2Otg)
   H2O [cytosol] <-> H2O [Golgi Apparatus]